A KEGG organism pathway
Organism: Bacillus subtilis subsp. natto BEST195 (Prokaryotes > Bacteria > Bacilli > Bacillus)
Derived from the reference map by orthology, which does not show that the pathway is active here.

[Genes]
fliE (BSNT_08131): flagellar hook-basal body protein FliE [K02408]
BSNT_08133: hypothetical protein [K02409]
fliG (BSNT_08134): flagellar motor switch protein G [K02410]
BSNT_08135: hypothetical protein [K02411]
fliI (BSNT_08136): flagellum-specific ATP synthase [K02412; EC 7.4.2.8]
fliJ (BSNT_08137): flagellar biosynthesis chaperone [K02413]
BSNT_08139: hypothetical protein [K02414]
fliL (BSNT_08143): flagellar basal body-associated protein FliL [K02415]
fliM (BSNT_08144): flagellar motor switch protein FliM [K02416]
fliY (BSNT_08145): flagellar motor switch protein [K02417]
fliZ (BSNT_08147): flagella biosynthesis protein FliZ [K02418]
fliP (BSNT_08148): flagellar biosynthesis protein FliP [K02419]
fliQ (BSNT_08149): flagellar biosynthesis protein FliQ [K02420]
BSNT_08151: hypothetical protein [K02421]
flhA (BSNT_08153): flagellar biosynthesis protein FlhA [K02400]
flhB (BSNT_08152): flagellar biosynthesis protein FlhB [K02401]
flgB (BSNT_08129): flagellar basal body rod protein FlgB [K02387]
flgC (BSNT_08130): flagellar basal body rod protein FlgC [K02388]
flgD (BSNT_08140): flagellar basal body rod modification protein [K02389]
flgG (BSNT_08141): flagellar basal body rod protein FlgG [K02390]
flhO (BSNT_10290): flagellar basal-body rod protein [K02391]
flhP (BSNT_10289): flagellar hook-basal body protein [K02392]
flgK (BSNT_10169): flagellar hook-associated protein FlgK [K02396]
flgL (BSNT_10168): flagellar hook-associated protein FlgL [K02397]
BSNT_10142: hypothetical protein [K02406]
hag (BSNT_10164): flagellin [K02406]
fliD (BSNT_10162): flagellar capping protein [K02407]
fliS (BSNT_10161): flagellar protein FliS [K02422]
fliT (BSNT_10160): flagellar protein [K02423]
motA (BSNT_07861): flagellar motor protein MotA [K02556]
motP (BSNT_09392): flagellar motor protein MotP [K02556]
motB (BSNT_07860): flagellar motor protein MotB [K02557]
motS (BSNT_09391): flagellar motor protein MotS [K02557]
flgM (BSNT_10171): anti-sigma factor repressor of sigma-D-dependent transcription [K02398]
yckB (BSNT_06669): hypothetical protein [K02424]
yckK (BSNT_06697): hypothetical protein [K02424]
sigA (BSNT_08962): RNA polymerase sigma factor [K03086]
sigL (BSNT_10002): RNA polymerase sigma-54 factor (sigma-L) [K03092]
sigD (BSNT_08162): RNA polymerase sigma factor SigD [K02405]

This pathway is Flagellar assembly - Bacillus subtilis subsp. natto BEST195.
KEGG pathway bso02040
Class: Cellular Processes > Cell motility
